One subsystem of AGORA2 Escherichia coli 2848050, a genome-scale metabolic model of Escherichia coli 2848050, version 2.01: 4 reactions and 6 genes.

1. Adenine Phosphoribosyltransferase, EC 2.4.2.7, 2.4.2.8
   Adenine + 5-Phospho-alpha-D-ribose 1-diphosphate → AMP + Diphosphate  (cytosol)
   Genes: WP_000127356.1 or EC2848050_RS02535

2. Guanine Phosphoribosyltransferase, EC 2.4.2.22, 2.4.2.7, 2.4.2.8
   Guanine + 5-Phospho-alpha-D-ribose 1-diphosphate → GMP + Diphosphate  (cytosol)
   Genes: EC2848050_RS00635 or EC2848050_RS01155

3. Hypoxanthine Phosphoribosyltransferase (Hypoxanthine), EC 2.4.2.8
   Hypoxanthine + 5-Phospho-alpha-D-ribose 1-diphosphate → IMP + Diphosphate  (cytosol)
   Genes: EC2848050_RS00635

4. uracil phosphoribosyltransferase, EC 2.4.2.9
   5-Phospho-alpha-D-ribose 1-diphosphate + uracil → Diphosphate + UMP  (cytosol)
   Genes: unknown gene and (EC2848050_RS14040 or WP_001295473.1)

Subsystem: Nucleotide salvage pathway